AGORA2 Clostridioides difficile 70 100 2010: Bile acid metabolism
Organism: Clostridioides difficile 70 100 2010
10 reactions and 25 genes.

1. NAD(H)-dependent delta6-hydroxysteroid reductase, cholate 7-alpha/beta dehydroxylation pathway (BAIX1)
   3-dehydro-delta-4,6-Deoxycholate + H+ + NADH <=> 3-dehydro-delta-4-Deoxycholate + NAD+  (cytosol)
   Genes: 1002369.4.3601_17_18.peg or 1002369.4.3601_17_18.peg

2. NAD(H)-dependent delta6-hydroxysteroid reductase, allo-DCA forming, cholate 7-alpha/beta dehydroxylation pathway (BAIV1)
   3-dehydro-delta-4-Deoxycholate + H+ + NADH <=> 3-dehydro-Deoxycholate + NAD+  (cytosol)
   Genes: 1002369.4.3601_17_18.peg or 1002369.4.3601_17_18.peg

3. NAD(H)-dependent delta4-hydroxysteroid reductase, allo-DCA forming, cholate 7-alpha/beta dehydroxylation pathway (BAIW1)
   3-dehydro-Deoxycholate + H+ + NADH <=> Allodeoxycholic acid + NAD+  (cytosol)
   Genes: 1002369.4.3601_17_18.peg or 1002369.4.3601_17_18.peg

4. NAD(H)-dependent delta4-hydroxysteroid reductase, cholate 7-alpha/beta dehydroxylation pathway (BAIY1)
   3-dehydro-delta-4-Deoxycholate + H+ + NADH <=> 3-dehydro-Deoxycholate + NAD+  (cytosol)
   Genes: 1002369.4.3601_17_18.peg or 1002369.4.3601_17_18.peg

5. NAD(H)-dependent delta6-hydroxysteroid reductase, chenodeoxycholate & ursodeoxycholate 7-alpha/beta dehydroxylation pathway (BAIX2)
   3-dehydro-delta-4,6-Lithocholate + H+ + NADH <=> 3-dehydro-delta-4-Lithocholate + NAD+  (cytosol)
   Genes: 1002369.4.3601_17_18.peg or 1002369.4.3601_17_18.peg

6. NAD(H)-dependent delta6-hydroxysteroid reductase, allo-LCA forming, chenodeoxycholate & ursodeoxycholate 7-alpha/beta dehydroxyl... <Preview truncated at 128 characters> (BAIV2)
   3-dehydro-delta-4-Lithocholate + H+ + NADH <=> 3-dehydro-Lithocholate + NAD+  (cytosol)
   Genes: 1002369.4.3601_17_18.peg or 1002369.4.3601_17_18.peg

7. NAD(H)-dependent delta4-hydroxysteroid reductase, allo-LCA forming, chenodeoxycholate & ursodeoxycholate 7-alpha/beta dehydroxyl... <Preview truncated at 128 characters> (BAIW2)
   3-dehydro-Lithocholate + H+ + NADH <=> Allolithocholic acid + NAD+  (cytosol)
   Genes: 1002369.4.3601_17_18.peg or 1002369.4.3601_17_18.peg

8. NAD(H)-dependent delta4-hydroxysteroid reductase, chenodeoxycholate & ursodeoxycholate 7-alpha/beta dehydroxylation pathway (BAIY2)
   3-dehydro-delta-4-Lithocholate + H+ + NADH <=> 3-dehydro-Lithocholate + NAD+  (cytosol)
   Genes: 1002369.4.3601_17_18.peg or 1002369.4.3601_17_18.peg

9. Glycodeoxycholate hydrolysis by bile salt hydrolase (EC 3.5.1.24) (GDCABSHe)
   Glycodeoxycholic Acid + H2O => deoxycholic acid + Glycine + H+  (extracellular space)
   Genes: HMPREF9945_RS16170 or HMPREF9945_RS08725 or HMPREF9945_RS13050 or HMPREF9945_RS01610 or HMPREF9945_RS11555 or HMPREF9945_RS11525 or HMPREF9945_RS17245 or HMPREF9945_RS11550 or KNZ77_RS10680 or HMPREF9945_RS09795 or HMPREF9945_RS11510 or HMPREF9945_RS11500 or HMPREF9945_RS17230 or WP_004454104.1 or HMPREF9945_RS13805 or HMPREF9945_RS11535 or HMPREF9945_RS11385 or KNZ77_RS04260 or HMPREF9945_RS11560 or HMPREF9945_RS07795 or WP_004454121.1 or HMPREF9945_RS11255 or HMPREF9945_RS11575 or HMPREF9945_RS06575

10. Taurodeoxycholate hydrolysis by bile salt hydrolase (EC 3.5.1.24) (TDCABSHe)
   H2O + Taurodeoxycholic acid => deoxycholic acid + Taurine  (extracellular space)
   Genes: HMPREF9945_RS11555 or HMPREF9945_RS01610 or HMPREF9945_RS08725 or HMPREF9945_RS13050 or HMPREF9945_RS16170 or HMPREF9945_RS11500 or HMPREF9945_RS11510 or HMPREF9945_RS09795 or HMPREF9945_RS11550 or KNZ77_RS10680 or HMPREF9945_RS11525 or HMPREF9945_RS17245 or KNZ77_RS04260 or HMPREF9945_RS11560 or HMPREF9945_RS11385 or HMPREF9945_RS11535 or HMPREF9945_RS17230 or WP_004454104.1 or HMPREF9945_RS13805 or HMPREF9945_RS06575 or HMPREF9945_RS11575 or HMPREF9945_RS11255 or HMPREF9945_RS07795 or WP_004454121.1

Genes: 1002369.4.3601_17_18.peg, HMPREF9945_RS16170, HMPREF9945_RS08725, HMPREF9945_RS13050, HMPREF9945_RS01610, HMPREF9945_RS11555, HMPREF9945_RS11525, HMPREF9945_RS17245, HMPREF9945_RS11550, KNZ77_RS10680, HMPREF9945_RS09795, HMPREF9945_RS11510, HMPREF9945_RS11500, HMPREF9945_RS17230, WP_004454104.1, HMPREF9945_RS13805, HMPREF9945_RS11535, HMPREF9945_RS11385, KNZ77_RS04260, HMPREF9945_RS11560, HMPREF9945_RS07795, WP_004454121.1, HMPREF9945_RS11255, HMPREF9945_RS11575, HMPREF9945_RS06575